bin_101 (msysbio/microbetag): Transport, Outer Membrane
Organism: an organism or community that the file does not name
12 reactions.
The model file names no subsystems; reactions are grouped by the subsystem or pathway that their identifiers have in BiGG, VMH, KEGG or MetaCyc, so a group may be only a fragment of its pathway.

reaction | equation | compartment | EC | gene rule | PMID
Co transport via diffusion (extracellular to periplasm) | Carbon monoxide [extracellular space] <=> Carbon monoxide [periplasm] | several | - | none (spontaneous) | -
Ferric-dicitrate transport via ton system (extracellular) | Fe(III)dicitrate [extracellular space] + H+ [periplasm] => Fe(III)dicitrate [periplasm] + H+ [cytosol] | several | - | - | -
Ferroxamine transport via ton system (extracellular) | Generic ferrioxamine-Fe-III [extracellular space] + H+ [periplasm] => Generic ferrioxamine-Fe-III [periplasm] + H+ [cytosol] | several | - | - | -
Salmochelin S4 Fe III transport via ton system extracellular | H+ [periplasm] + Salmochelin-S4-Fe-III [extracellular space] => H+ [cytosol] + Salmochelin-S4-Fe-III [periplasm] | several | - | - | -
Boundary reactions, extracellular space, both ways: Arsenate; Creatinine; Dimethyl sulfone; Glutarate; Bicarbonate.
Boundary reactions, periplasm, both ways: 3 hydroxydecanoic acid; 3 Hydroxy 4Z decenic acid.
Boundary reactions, extracellular space, leaves the system: 2 4 6 Trinitrotoluene.